One subsystem of Lactobacillus sp. HMSC068F07 (Tjmoutinho/Lactobacillus), a genome-scale metabolic model of Lactobacillus sp. HMSC068F07: 10 reactions and 17 genes.
The model file names no subsystems; reactions are grouped by the subsystem or pathway that their identifiers have in BiGG, VMH, KEGG or MetaCyc, so a group may be only a fragment of its pathway.

1. ATP:6-deoxy-L-galactose 1-phosphotransferase, EC 2.7.1.52
   ATP + L-Fucose ⇌ ADP + H+ + L-Fucose 1-phosphate  (cytosol)
   Genes: 1739365_._3_._peg_._2041

2. ATP:D-fructose 1-phosphotransferase, EC 2.7.1.3
   ATP + D-Fructose ⇌ ADP + H+ + D-fructose-1-phosphate  (cytosol)
   Genes: 1739365_._3_._peg_._107

3. ATP:D-fructose-1-phosphate 6-phosphotransferase, EC 2.7.1.56
   ATP + D-fructose-1-phosphate ⇌ ADP + H+ + D-fructose-1,6-bisphosphate  (cytosol)
   Genes: ((1739365_._3_._peg_._1679 or 1739365_._3_._peg_._2569) and 1739365_._3_._peg_._2041) or 1739365_._3_._peg_._2555

4. D-Fructose 1-phosphate D-glyceraldehyde-3-phosphate-lyase, EC 4.1.2.13
   D-fructose-1-phosphate ⇌ Glycerone-phosphate + D-Glyceraldehyde  (cytosol)
   Genes: 1739365_._3_._peg_._269 or 1739365_._3_._peg_._2828 or 1739365_._3_._peg_._2916

5. L-Rhamnulose-1-phosphate lactaldehyde-lyase, EC 4.1.2.19
   L-Rhamnulose 1-phosphate ⇌ Glycerone-phosphate + L-Lactaldehyde  (cytosol)
   Genes: (1739365_._3_._peg_._121 or 1739365_._3_._peg_._1621) or (1739365_._3_._peg_._1543 or 1739365_._3_._peg_._2837)

6. L-fucose aldose-ketose-isomerase, EC 5.3.1.25, 5.3.1.3
   L-Fucose ⇌ L-Fuculose  (cytosol)
   Genes: 1739365_._3_._peg_._1658

7. ATP:L-fuculose 1-phosphotransferase, EC 2.7.1.51
   ATP + L-Fuculose ⇌ ADP + H+ + L-Fuculose1-phosphate  (cytosol)
   Genes: 1739365_._3_._peg_._1659

8. L-Rhamnose ketol-isomerase, EC 5.3.1.14
   L-Rhamnose ⇌ L-Rhamnulose  (cytosol)
   Genes: 1739365_._3_._peg_._1620 or 1739365_._3_._peg_._1620

9. ATP:L-rhamnulose 1-phosphotransferase, EC 2.7.1.5
   ATP + L-Rhamnulose ⇌ ADP + H+ + L-Rhamnulose 1-phosphate  (cytosol)
   Genes: 1739365_._3_._peg_._1618

10. D-Mannose 6-phosphate 1,6-phosphomutase, EC 5.4.2.8
   D-mannose-6-phosphate ⇌ D-Mannose1-phosphate  (cytosol)
   Genes: 1739365_._3_._peg_._226

Subsystem: Fructose and mannose metabolism